Model Exported from COBRA Toolbox (SBRCNottingham/CnecatorGSM): Exchange and demand reactions
Organism: Cupriavidus necator H16
13 reactions.

Boundary reactions, cytosol, both ways: oxygen; ammonium; sulfate; phosphate; Fe2+.
Boundary reactions, cytosol, leaves the system: H2O; H+; CO2; H2; L-tryptophan; glycerol; 5'-deoxyadenosine.
Boundary reactions, extracellular space, enters the system: Fructose external.